EL (cumbof/muODE): glycine betaine degradation I
Organism: an organism or community that the file does not name
3 reactions and 1 gene.

1. 2-iminopropanoate deaminase, EC 3.5.99.10
   H2O + 2-iminiopropanoate => Pyruvate + NH3  (cytosol)

2. 5,10-Methylenetetrahydrofolate:glycine hydroxymethyltransferase, EC 2.1.2.1
   H2O + Glycine + 5-10-Methylenetetrahydrofolate <=> L-Serine + Tetrahydrofolate  (cytosol)
   Genes: CP001726_1_1034

3. 5,10-methylenetetrahydromethanopterin:glycine hydroxymethyltransferase, EC 2.1.2.1
   L-Serine + H4MPT => H2O + Glycine + 5,10-Methylenetetrahydromethanopterin  (cytosol)
   Genes: CP001726_1_1034 Closed in the default model.